Terpenoid backbone biosynthesis in Clostridium botulinum (strain Kyoto / Type A2)
Subsystem of Path2Models BMID000000141819, a genome-scale metabolic model of Clostridium botulinum (strain Kyoto / Type A2). It holds 17 reactions and 22 genes.
The model assigns no subsystems; reactions are grouped by the KEGG pathway of their KEGG reaction, so a group may be only a fragment of its pathway. Arrows are two-way because the pipeline did not curate directions.

1. Acetyl-CoA:acetyl-CoA C-acetyltransferase (MNXR341_i), EC 2.3.1.16, 2.3.1.9
   CoA + acetoacetyl-CoA(4-) ⇌ 2 acetyl-CoA(4-)  (intracellular)
   Genes: CLM_3612

2. 1-Deoxy-D-xylulose-5-phosphate pyruvate-lyase (carboxylating) (MNXR1819_i), EC 2.2.1.7
   H(+) + pyruvate + D-glyceraldehyde 3-phosphate ⇌ CO(2) + 1-deoxy-D-xylulose 5-phosphate(2-)  (intracellular)
   Genes: CLM_2098 or MetaCyc_GCO3_2029_MONOMER

3. 1-Deoxy-D-xylulose-5-phosphate isomeroreductase (MNXR1818_i), EC 1.1.1.267
   H(+) + NADPH + 1-deoxy-D-xylulose 5-phosphate(2-) ⇌ 2-C-methyl-D-erythritol 4-phosphate(2-) + NADP(+)  (intracellular)
   Genes: CLM_2719 or MetaCyc_GCO3_2639_MONOMER

4. CTP: 2-C-Methyl-D-erythritol 4-phosphate cytidylyltransferase (MNXR3483_i), EC 2.7.7.60
   H(+) + diphosphate(3-) + 4-CDP-2-C-methyl-D-erythritol(2-) ⇌ H(+) + 2-C-methyl-D-erythritol 4-phosphate(2-) + CTP(3-)  (intracellular)
   Genes: CLM_3975 or MetaCyc_GCO3_3864_MONOMER

5. dimethyallyl diphosphate:NADP+ oxidoreductase (MNXR57608_i), EC 1.17.1.2
   Dimethylallyl diphosphate + H2O + NADP(+) ⇌ H(+) + NADPH + 1-hydroxy-2-methyl-2-(E)-butenyl 4-diphosphate  (intracellular)
   Genes: CLM_1964 or MetaCyc_GCO3_1897_MONOMER

6. (E)-4-hydroxy-3-methylbut-2-en-1-yl-diphosphate:oxidized ferredoxin oxidoreductase (hydrating) (MNXR57061_i), EC 1.17.7.1
   H(+) + 2-C-methyl-D-erythritol 2,4-cyclic diphosphate(2-) + 2 reduced ferredoxin ⇌ 2 oxidized ferredoxin + H2O + 1-hydroxy-2-methyl-2-(E)-butenyl 4-diphosphate  (intracellular)
   Genes: CLM_2717 or MetaCyc_GCO3_2637_MONOMER

7. R08210 (MNXR55241_i), EC 1.17.1.2
   Dimethylallyl diphosphate + H2O + NAD(+) ⇌ H(+) + NADH(2-) + 1-hydroxy-2-methyl-2-(E)-butenyl 4-diphosphate  (intracellular)
   Genes: CLM_1964

8. isopentenyl-diphosphate:NAD(P)+ oxidoreductase (MNXR57060_i), EC 1.17.1.2
   H2O + NADP(+) + Isopentenyl diphosphate ⇌ H(+) + NADPH + 1-hydroxy-2-methyl-2-(E)-butenyl 4-diphosphate  (intracellular)
   Genes: CLM_1964 or MetaCyc_GCO3_1897_MONOMER

9. isopentenyl-diphosphate:NAD+ oxidoreductase (MNXR55660_i), EC 1.17.1.2
   H2O + NAD(+) + Isopentenyl diphosphate ⇌ H(+) + NADH(2-) + 1-hydroxy-2-methyl-2-(E)-butenyl 4-diphosphate  (intracellular)
   Genes: CLM_1964

10. ATP:4-(Cytidine 5'-diphospho)-2-C-methyl-D-erythritol 2-phosphotransferase (MNXR1102_i), EC 2.7.1.148
   H(+) + 4-CDP-2-C-methyl-D-erythritol 2-phosphate + ADP ⇌ 4-CDP-2-C-methyl-D-erythritol(2-) + ATP  (intracellular)
   Genes: CLM_0164 or MetaCyc_GCO3_153_MONOMER

11. 2-Phospho-4-(cytidine 5'-diphospho)-2-C-methyl-D-erythritol CMP-lyase (cyclizing) (MNXR3474_i), EC 4.6.1.12
   4-CDP-2-C-methyl-D-erythritol 2-phosphate ⇌ 2-C-methyl-D-erythritol 2,4-cyclic diphosphate(2-) + CMP  (intracellular)
   Genes: CLM_0110 or MetaCyc_GCO3_99_MONOMER

12. Isopentenyl-diphosphate delta3-delta2-isomerase (MNXR55657_i), EC 5.3.3.2
   Dimethylallyl diphosphate ⇌ Isopentenyl diphosphate  (intracellular)
   Genes: MetaCyc_GCO3_3425_MONOMER

13. GPPSYN-RXN (MNXR55238_i), EC 2.5.1.1, 2.5.1.10, 2.5.1.29
   Dimethylallyl diphosphate + Isopentenyl diphosphate ⇌ Geranyl diphosphate + diphosphate(3-)  (intracellular)
   Genes: CLM_2100

14. Geranyl-diphosphate:isopentenyl-diphosphate geranyltrans-transferase (MNXR55607_i), EC 2.5.1.1, 2.5.1.10, 2.5.1.29
   Geranyl diphosphate + Isopentenyl diphosphate ⇌ diphosphate(3-) + Farnesyl diphosphate  (intracellular)
   Genes: CLM_2100 or MetaCyc_GCO3_2031_MONOMER

15. (2E,6E)-farnesyl-diphosphate:isopentenyl-diphosphate cistransferase (adding 8 isopentenyl units) (MNXR55990_i), EC 2.5.1.31
   Farnesyl diphosphate + 8 Isopentenyl diphosphate ⇌ 8 diphosphate(3-) + Undecaprenyl diphosphate  (intracellular)
   Genes: CLM_1503 or CLM_2724 or MetaCyc_GCO3_2644_MONOMER

16. trans,trans-Farnesyl-diphosphate:isopentenyl-diphosphate farnesyltranstransferase (MNXR55435_i), EC 2.5.1.29
   Farnesyl diphosphate + Isopentenyl diphosphate ⇌ diphosphate(3-) + Geranylgeranyl diphosphate  (intracellular)
   Genes: CLM_2100

17. (2E,6E)-farnesyl-diphosphate:isopentenyl-diphosphate farnesyltranstransferase (adding 4 isopentenyl units) (MNXR57009_i), EC 2.5.1.30
   Farnesyl diphosphate + 4 Isopentenyl diphosphate ⇌ 4 diphosphate(3-) + all-trans-Heptaprenyl diphosphate  (intracellular)
   Genes: CLM_0443